Biosynthesis of secondary metabolites - Burkholderia contaminans (part 3 of 3)
KEGG pathway bcon01110
Organism: Burkholderia contaminans (Prokaryotes > Bacteria > Betaproteobacteria > Burkholderia)
Projected from a reference pathway through KEGG orthologs, so not all of it need apply to this organism.

Further reactions
- L-Ornithine <=> L-Proline. L-Ornithine <=> L-Proline + Ammonia (R00671, EC 4.3.1.12). Catalysed by ornithine cyclodeaminase: NL30_22780.
- sn-Glycerol 3-phosphate <=> Glycerone phosphate. sn-Glycerol 3-phosphate + NAD+ <=> Glycerone phosphate + NADH + H+ (R00842, EC 1.1.1.94). Catalysed by glycerol-3-phosphate dehydrogenase (NAD(P)+): NL30_27360.
- sn-Glycerol 3-phosphate <=> Glycerone phosphate. sn-Glycerol 3-phosphate + NADP+ <=> Glycerone phosphate + NADPH + H+ (R00844, EC 1.1.1.94). Catalysed by glycerol-3-phosphate dehydrogenase (NAD(P)+): NL30_27360.
- sn-Glycerol 3-phosphate <=> Glycerone phosphate. sn-Glycerol 3-phosphate + FAD <=> Glycerone phosphate + FADH2 (R00848, EC 1.1.5.3). Catalysed by glycerol-3-phosphate dehydrogenase: NL30_07170, NL30_26480; glycerol-3-phosphate dehydrogenase subunit C: NL30_08095, NL30_21555.
- sn-Glycerol 3-phosphate <=> 1-Acyl-sn-glycerol 3-phosphate. Acyl phosphate + sn-Glycerol 3-phosphate <=> 1-Acyl-sn-glycerol 3-phosphate + Orthophosphate (R12241, EC 2.3.1.275). Catalysed by acyl phosphate:glycerol-3-phosphate acyltransferase: NL30_25870.
- D-Ribulose 5-phosphate <=> D-Xylulose 5-phosphate (R01529, EC 5.1.3.1). Catalysed by ribulose-phosphate 3-epimerase: NL30_20420.
- 2-Polyprenyl-6-methoxyphenol <=> 2-Polyprenyl-6-methoxy-1,4-benzoquinone. 2-Polyprenyl-6-methoxyphenol + Oxygen <=> 2-Polyprenyl-6-methoxy-1,4-benzoquinone + H2O (R08773, EC 1.14.13.-). Catalysed by 2-octaprenyl-6-methoxyphenol hydroxylase: NL30_20630.
- 2-Polyprenyl-6-methoxy-1,4-benzoquinone <=> 2-Polyprenyl-3-methyl-6-methoxy-1,4-benzoquinone. 2-Polyprenyl-6-methoxy-1,4-benzoquinone + S-Adenosyl-L-methionine <=> 2-Polyprenyl-3-methyl-6-methoxy-1,4-benzoquinone + S-Adenosyl-L-homocysteine (R08774). Catalysed by demethylmenaquinone methyltransferase / 2-methoxy-6-polyprenyl-1,4-benzoquinol methylase: NL30_26745.
- 2-Polyprenyl-3-methyl-6-methoxy-1,4-benzoquinone <=> 2-Polyprenyl-3-methyl-5-hydroxy-6-methoxy-1,4-benzoquinone. 2-Polyprenyl-3-methyl-6-methoxy-1,4-benzoquinone + Reduced acceptor + Oxygen <=> 2-Polyprenyl-3-methyl-5-hydroxy-6-methoxy-1,4-benzoquinone + Acceptor + H2O (R08775, EC 1.14.13.-). Catalysed by 3-demethoxyubiquinol 3-hydroxylase: NL30_21335.
- D-Fructose 6-phosphate <=> D-Fructose 1,6-bisphosphate. ATP + D-Fructose 6-phosphate <=> ADP + D-Fructose 1,6-bisphosphate (R00756, EC 2.7.1.11). Catalysed by 6-phosphofructokinase 2: NL30_32015.
- D-Fructose 1,6-bisphosphate <=> Glycerone phosphate + D-Glyceraldehyde 3-phosphate (R01068, EC 4.1.2.13). Catalysed by fructose-bisphosphate aldolase, class I: NL30_00855; fructose-bisphosphate aldolase, class II: NL30_26200.
- D-Glyceraldehyde 3-phosphate <=> Glycerone phosphate (R01015, EC 5.3.1.1). Catalysed by triosephosphate isomerase (TIM): NL30_29300.
- D-Glyceraldehyde 3-phosphate <=> 3-Phospho-D-glyceroyl phosphate. D-Glyceraldehyde 3-phosphate + Orthophosphate + NAD+ <=> 3-Phospho-D-glyceroyl phosphate + NADH + H+ (R01061, EC 1.2.1.12). Catalysed by glyceraldehyde 3-phosphate dehydrogenase (phosphorylating): gapA (NL30_20900).
- D-Glyceraldehyde 3-phosphate + D-Fructose 6-phosphate <=> D-Erythrose 4-phosphate + D-Xylulose 5-phosphate. D-Fructose 6-phosphate + D-Glyceraldehyde 3-phosphate <=> D-Erythrose 4-phosphate + D-Xylulose 5-phosphate (R01067, EC 2.2.1.1). Catalysed by transketolase: NL30_20905.
- D-Glyceraldehyde 3-phosphate + Sedoheptulose 7-phosphate <=> D-Xylulose 5-phosphate + D-Ribose 5-phosphate. Sedoheptulose 7-phosphate + D-Glyceraldehyde 3-phosphate <=> D-Ribose 5-phosphate + D-Xylulose 5-phosphate (R01641, EC 2.2.1.1). Catalysed by transketolase: NL30_20905.
- D-Ribose 5-phosphate <=> 5-Phospho-alpha-D-ribose 1-diphosphate. ATP + D-Ribose 5-phosphate <=> AMP + 5-Phospho-alpha-D-ribose 1-diphosphate (R01049, EC 2.7.6.1). Catalysed by ribose-phosphate pyrophosphokinase: NL30_27105.
- D-Ribose 5-phosphate <=> D-Ribulose 5-phosphate (R01056, EC 5.3.1.6). Catalysed by ribose 5-phosphate isomerase A: NL30_15475.
- D-Glyceraldehyde 3-phosphate + Sedoheptulose 7-phosphate <=> D-Erythrose 4-phosphate + D-Fructose 6-phosphate. Sedoheptulose 7-phosphate + D-Glyceraldehyde 3-phosphate <=> D-Erythrose 4-phosphate + D-Fructose 6-phosphate (R08575, EC 2.2.1.2). Catalysed by transaldolase: NL30_29720.
- D-Fructose 6-phosphate <=> D-Fructose 1,6-bisphosphate. D-Fructose 1,6-bisphosphate + H2O <=> D-Fructose 6-phosphate + Orthophosphate (R00762, EC 3.1.3.11). Catalysed by fructose-1,6-bisphosphatase I: NL30_10595.
- L-2-Aminoadipate <=> 2-Oxoadipate. L-2-Aminoadipate + 2-Oxoglutarate <=> 2-Oxoadipate + L-Glutamate (R01939, EC 2.6.1.39). Catalysed by 2-aminoadipate transaminase: NL30_23190, NL30_29790.
- 2-Oxoadipate <=> Glutaryl-CoA. 2-Oxoadipate + CoA + NAD+ <=> Glutaryl-CoA + CO2 + NADH + H+ (R01933, EC 1.2.1.-). Catalysed by dihydrolipoyl dehydrogenase: NL30_00035, NL30_09465, NL30_12100; 2-oxoglutarate dehydrogenase E2 component (dihydrolipoamide succinyltransferase): NL30_00040.
- Glutaryl-CoA <=> Crotonoyl-CoA. Glutaryl-CoA + Electron-transferring flavoprotein <=> Crotonoyl-CoA + Reduced electron-transferring flavoprotein + CO2 (R02488, EC 1.3.8.6). Catalysed by glutaryl-CoA dehydrogenase: NL30_11720.
- Indole <=> L-Tryptophan. L-Serine + Indole <=> L-Tryptophan + H2O (R00674, EC 4.2.1.20). Catalysed by tryptophan synthase alpha chain: NL30_07390; tryptophan synthase beta chain: NL30_07400.
- S-Adenosyl-L-methionine <=> S-Adenosylmethioninamine. S-Adenosyl-L-methionine + H+ <=> S-Adenosylmethioninamine + CO2 (R00178, EC 4.1.1.50). Catalysed by S-adenosylmethionine decarboxylase: NL30_01845.
- Urea <=> Urea-1-carboxylate. ATP + Urea + HCO3- <=> ADP + Orthophosphate + Urea-1-carboxylate (R00774, EC 6.3.4.6). Catalysed by urea/guanidine carboxylase: NL30_04570.
- Urea-1-carboxylate <=> CO2. Urea-1-carboxylate + H2O <=> 2 CO2 + 2 Ammonia (R00005, EC 3.5.1.54). Catalysed by allophanate hydrolase: NL30_04575.
- L-Arginine <=> Agmatine. L-Arginine <=> Agmatine + CO2 (R00566, EC 4.1.1.19). Catalysed by arginine decarboxylase: NL30_01710, NL30_07140, NL30_16160, NL30_30405.
- Agmatine <=> Putrescine. Agmatine + H2O <=> Putrescine + Urea (R01157, EC 3.5.3.11). Catalysed by agmatinase: NL30_02980, NL30_32700.
- Agmatine <=> N-Carbamoylputrescine. Agmatine + H2O <=> N-Carbamoylputrescine + Ammonia (R01416, EC 3.5.3.12). Catalysed by agmatine deiminase: NL30_15035, NL30_15050.
- Prephenate <=> 3-(4-Hydroxyphenyl)pyruvate. Prephenate + NAD+ <=> 3-(4-Hydroxyphenyl)pyruvate + CO2 + NADH + H+ (R01728, EC 1.3.1.12). Catalysed by prephenate dehydrogenase: NL30_10435.
- Isocitrate <=> Oxalosuccinate. Isocitrate + NADP+ <=> Oxalosuccinate + NADPH + H+ (R01899, EC 1.1.1.42). Catalysed by isocitrate dehydrogenase: NL30_30865, NL30_30870.
- Oxalosuccinate <=> 2-Oxoglutarate. Oxalosuccinate <=> 2-Oxoglutarate + CO2 (R00268, EC 1.1.1.42). Catalysed by isocitrate dehydrogenase: NL30_30865, NL30_30870.
- (S)-Malate <=> Oxaloacetate. (S)-Malate + Quinone <=> Oxaloacetate + Hydroquinone (R00361, EC 1.1.5.4). Catalysed by malate dehydrogenase (quinone): NL30_24515.
- (S)-Malate <=> Fumarate. (S)-Malate <=> Fumarate + H2O (R01082, EC 4.2.1.2). Catalysed by fumarate hydratase, class I: NL30_25500; fumarate hydratase, class II: NL30_10210.
- D-Glucose 1-phosphate <=> alpha-D-Glucose 6-phosphate (R00959, EC 5.4.2.2). Catalysed by phosphomannomutase / phosphoglucomutase: NL30_11280.
- alpha-D-Glucose 6-phosphate <=> beta-D-Glucose 6-phosphate (R02739, EC 5.3.1.9). Catalysed by glucose-6-phosphate isomerase: NL30_13215.
- beta-D-Glucose 6-phosphate <=> D-Glucono-1,5-lactone 6-phosphate. beta-D-Glucose 6-phosphate + NADP+ <=> D-Glucono-1,5-lactone 6-phosphate + NADPH + H+ (R02736, EC 1.1.1.363, 1.1.1.49). Catalysed by glucose-6-phosphate 1-dehydrogenase: NL30_10990, NL30_16815.
- D-Glucono-1,5-lactone 6-phosphate <=> 6-Phospho-D-gluconate. D-Glucono-1,5-lactone 6-phosphate + H2O <=> 6-Phospho-D-gluconate (R02035, EC 3.1.1.31). Catalysed by 6-phosphogluconolactonase: NL30_10995; 6-phosphogluconolactonase: NL30_25585, NL30_29655.
- 6-Phospho-D-gluconate <=> D-Ribulose 5-phosphate. 6-Phospho-D-gluconate + NADP+ <=> D-Ribulose 5-phosphate + CO2 + NADPH + H+ (R01528, EC 1.1.1.44). Catalysed by 6-phosphogluconate dehydrogenase: NL30_07665.
- 6-Phospho-D-gluconate <=> D-Ribulose 5-phosphate. 6-Phospho-D-gluconate + NAD+ <=> D-Ribulose 5-phosphate + CO2 + NADH + H+ (R10221, EC 1.1.1.343). Catalysed by 6-phosphogluconate dehydrogenase: NL30_07665.
- beta-D-Glucose 6-phosphate <=> D-Glucono-1,5-lactone 6-phosphate. beta-D-Glucose 6-phosphate + NAD+ <=> D-Glucono-1,5-lactone 6-phosphate + NADH + H+ (R10907, EC 1.1.1.363). Catalysed by glucose-6-phosphate 1-dehydrogenase: NL30_10990, NL30_16815.
- alpha-D-Glucose 6-phosphate <=> beta-D-Fructose 6-phosphate (R02740, EC 5.3.1.9). Catalysed by glucose-6-phosphate isomerase: NL30_13215.
- alpha-D-Glucose 6-phosphate <=> D-Fructose 6-phosphate (R13199, EC 5.3.1.9). Catalysed by glucose-6-phosphate isomerase: NL30_13215.
- D-Glucose 1-phosphate <=> D-Glucose 6-phosphate (R08639, EC 5.4.2.2). Catalysed by phosphomannomutase / phosphoglucomutase: NL30_11280.
- D-Glucose 6-phosphate <=> D-Glucose. ATP + D-Glucose <=> ADP + D-Glucose 6-phosphate (R00299, EC 2.7.1.2). Catalysed by glucokinase: NL30_11000.
- D-Glucose <=> D-Glucono-1,5-lactone. D-Glucose + Quinone <=> D-Glucono-1,5-lactone + Hydroquinone (R00305, EC 1.1.5.9). Catalysed by glucose dehydrogenase: NL30_03470.
- D-Glucono-1,5-lactone <=> D-Gluconic acid. D-Glucono-1,5-lactone + H2O <=> D-Gluconic acid (R01519, EC 3.1.1.17). Catalysed by gluconolactonase: NL30_16770.
- D-Gluconic acid <=> 6-Phospho-D-gluconate. ATP + D-Gluconic acid <=> ADP + 6-Phospho-D-gluconate (R01737, EC 2.7.1.12). Catalysed by gluconokinase: NL30_20785.
- D-Glucose 6-phosphate <=> D-Fructose 6-phosphate (R00771, EC 5.3.1.9). Catalysed by glucose-6-phosphate isomerase: NL30_13215.
- 1D-myo-Inositol 3-phosphate <=> myo-Inositol. 1D-myo-Inositol 3-phosphate + H2O <=> myo-Inositol + Orthophosphate (R01187, EC 3.1.3.25). Catalysed by myo-inositol-1(or 4)-monophosphatase: NL30_12355.
- myo-Inositol <=> 2,4,6/3,5-Pentahydroxycyclohexanone. myo-Inositol + NAD+ <=> 2,4,6/3,5-Pentahydroxycyclohexanone + NADH + H+ (R01183, EC 1.1.1.18). Catalysed by myo-inositol 2-dehydrogenase / D-chiro-inositol 1-dehydrogenase: NL30_08560, NL30_26525.
- Starch <=> D-Glucose 1-phosphate. Starch + Orthophosphate <=> Amylose + D-Glucose 1-phosphate (R02111, EC 2.4.1.1). Catalysed by 4-alpha-glucanotransferase: NL30_37555.
- Starch <=> Maltose + Dextrin. Starch <=> Dextrin + Maltose (R02112, EC 3.2.1.1). Catalysed by maltose alpha-D-glucosyltransferase / alpha-amylase: NL30_37535.
- Maltodextrin <=> Maltose. Maltodextrin + H2O <=> Maltose (R11262, EC 3.2.1.1). Catalysed by maltose alpha-D-glucosyltransferase / alpha-amylase: NL30_37535.
- alpha,alpha-Trehalose <=> D-Glucose. alpha,alpha-Trehalose + H2O <=> 2 D-Glucose (R00010, EC 3.2.1.28). Catalysed by alpha,alpha-trehalase: treA (NL30_01975).
- L-Homoserine <=> O-Succinyl-L-homoserine. Succinyl-CoA + L-Homoserine <=> CoA + O-Succinyl-L-homoserine (R01777, EC 2.3.1.46). Catalysed by homoserine O-acetyltransferase/O-succinyltransferase: metX (NL30_28625).
- Succinate <=> Succinyl-CoA. ATP + Succinate + CoA <=> ADP + Orthophosphate + Succinyl-CoA (R00405, EC 6.2.1.5). Catalysed by succinyl-CoA synthetase alpha subunit: NL30_26300; succinyl-CoA synthetase beta subunit: sucC (NL30_26305).
- Succinate <=> Fumarate. Quinone + Succinate <=> Hydroquinone + Fumarate (R02164, EC 1.3.5.1). Catalysed by succinate dehydrogenase flavoprotein subunit: NL30_07515; succinate dehydrogenase iron-sulfur subunit: sdhB (NL30_07510); succinate dehydrogenase cytochrome b subunit: NL30_07525; succinate dehydrogenase membrane anchor subunit: NL30_07520.
- Succinate <=> Succinyl-CoA. Succinyl-CoA + Acetate <=> Acetyl-CoA + Succinate (R10343, EC 2.8.3.18). Catalysed by succinyl-CoA:acetate CoA-transferase: NL30_06345.
- L-Threonine <=> Glycine. L-Threonine <=> Glycine + Acetaldehyde (R00751, EC 4.1.2.48). Catalysed by threonine aldolase: NL30_17195.
- L-Threonine <=> 2-Oxobutanoate. L-Threonine <=> 2-Oxobutanoate + Ammonia (R00996, EC 4.3.1.19). Catalysed by threonine dehydratase: NL30_03005, NL30_13055, NL30_26765; L-serine/L-threonine ammonia-lyase: NL30_09375.
- Zeaxanthin <=> Zeaxanthin diglucoside. Zeaxanthin + 2 UDP-glucose <=> Zeaxanthin diglucoside + 2 UDP (R07574, EC 2.4.1.276). Catalysed by zeaxanthin glucosyltransferase: NL30_14015.
- Penicillin <=> Penicilloic acid. Penicillin + H2O <=> Penicilloic acid (R06363, EC 3.5.2.6). Catalysed by beta-lactamase class A: NL30_01640, NL30_16070.
- Fe-coproporphyrin III <=> Coproporphyrin III. Fe-coproporphyrin III + 2 H+ <=> Coproporphyrin III + Fe2+ (R11329, EC 4.99.1.9). Catalysed by protoporphyrin/coproporphyrin ferrochelatase: NL30_11980.
- Aminofructose 6-phosphate <=> Iminoerythrose 4-phosphate. Aminofructose 6-phosphate + D-Ribose 5-phosphate <=> Iminoerythrose 4-phosphate + Sedoheptulose 7-phosphate (R06590, EC 2.2.1.1). Catalysed by transketolase: NL30_20905.
- AMP <=> ADP. ATP + AMP <=> 2 ADP (R00127, EC 2.7.4.3). Catalysed by adenylate kinase: NL30_15740.
- IMP <=> 1-(5'-Phosphoribosyl)-5-formamido-4-imidazolecarboxamide. IMP + H2O <=> 1-(5'-Phosphoribosyl)-5-formamido-4-imidazolecarboxamide (R01127, EC 3.5.4.10). Catalysed by phosphoribosylaminoimidazolecarboxamide formyltransferase / IMP cyclohydrolase: purH (NL30_20645).
- IMP <=> Xanthosine 5'-phosphate. IMP + NAD+ + H2O <=> Xanthosine 5'-phosphate + NADH + H+ (R01130, EC 1.1.1.205). Catalysed by IMP dehydrogenase: NL30_12845.
- Xanthosine 5'-phosphate <=> Xanthine. Xanthosine 5'-phosphate + Diphosphate <=> Xanthine + 5-Phospho-alpha-D-ribose 1-diphosphate (R02142, EC 2.4.2.8). Catalysed by hypoxanthine phosphoribosyltransferase: NL30_21135.
- Xanthosine 5'-phosphate <=> Xanthosine. Xanthosine 5'-phosphate + H2O <=> Xanthosine + Orthophosphate (R02719, EC 3.1.3.5). Catalysed by 5'/3'-nucleotidase: NL30_13715, NL30_24180.
- Xanthosine <=> Xanthine. Xanthosine + Orthophosphate <=> Xanthine + alpha-D-Ribose 1-phosphate (R02297, EC 2.4.2.1). Catalysed by purine/pyrimidine-nucleoside phosphorylase: NL30_03535.
- L-Asparagine <=> L-Aspartate. L-Asparagine + H2O <=> L-Aspartate + Ammonia (R00485, EC 3.5.1.1). Catalysed by L-asparaginase: NL30_13425; L-asparaginase / beta-aspartyl-peptidase: NL30_06145.
- Sulfate <=> Adenylyl sulfate. ATP + Sulfate <=> Diphosphate + Adenylyl sulfate (R00529, EC 2.7.7.4). Catalysed by bifunctional enzyme CysN/CysC: NL30_25600; sulfate adenylyltransferase subunit 1: NL30_30600; sulfate adenylyltransferase subunit 2: NL30_25605, NL30_30605.
- L-Asparagine <=> L-Aspartate. ATP + L-Aspartate + L-Glutamine + H2O <=> AMP + Diphosphate + L-Asparagine + L-Glutamate (R00578, EC 6.3.5.4). Catalysed by asparagine synthase (glutamine-hydrolysing): NL30_02070, NL30_14010, NL30_31470.
- N-Acetylornithine <=> L-Ornithine. N-Acetylornithine + H2O <=> Acetate + L-Ornithine (R00669, EC 3.5.1.16). Catalysed by acetylornithine deacetylase: NL30_13060, NL30_37730.
- Ethanol <=> Acetaldehyde. Ethanol + NADP+ <=> Acetaldehyde + NADPH + H+ (R00746, EC 1.1.1.2). Catalysed by alcohol dehydrogenase (NADP+): NL30_28650.
- Ethanol <=> Acetaldehyde. Ethanol + NAD+ <=> Acetaldehyde + NADH + H+ (R00754, EC 1.1.1.1). Catalysed by S-(hydroxymethyl)glutathione dehydrogenase / alcohol dehydrogenase: NL30_26090; alcohol dehydrogenase, propanol-preferring: NL30_04430, NL30_32165.
- 5-Phosphoribosylamine <=> 5-Phospho-alpha-D-ribose 1-diphosphate. 5-Phosphoribosylamine + Diphosphate + L-Glutamate <=> L-Glutamine + 5-Phospho-alpha-D-ribose 1-diphosphate + H2O (R01072, EC 2.4.2.14). Catalysed by amidophosphoribosyltransferase: NL30_07365.
- L-Leucine <=> 4-Methyl-2-oxopentanoate. L-Leucine + 2-Oxoglutarate <=> 4-Methyl-2-oxopentanoate + L-Glutamate (R01090, EC 2.6.1.42). Catalysed by branched-chain amino acid aminotransferase: NL30_26225.
- Butanoyl-CoA <=> Crotonoyl-CoA. Butanoyl-CoA + NAD+ <=> Crotonoyl-CoA + NADH + H+ (R01171, EC 1.3.1.44). Catalysed by enoyl-[acyl-carrier protein] reductase / trans-2-enoyl-CoA reductase (NAD+): NL30_17025.
- Butanoyl-CoA <=> Crotonoyl-CoA. Butanoyl-CoA + FAD <=> FADH2 + Crotonoyl-CoA (R01175, EC 1.3.8.7). Catalysed by acyl-CoA dehydrogenase: NL30_05920, NL30_14755, NL30_24880, NL30_34800, NL30_35125.
- Phenyllactate <=> Phenylpyruvate. Phenyllactate + NAD+ <=> Phenylpyruvate + NADH + H+ (R01370, EC 1.1.1.237). Catalysed by hydroxycarboxylate dehydrogenase B: NL30_01730, NL30_16180.
- Phenyllactate <=> Phenylpyruvate. Phenyllactate + NADP+ <=> Phenylpyruvate + NADPH + H+ (R01371, EC 1.1.1.237). Catalysed by hydroxycarboxylate dehydrogenase B: NL30_01730, NL30_16180.
- alpha-D-Glucose <=> beta-D-Glucose (R01602, EC 5.1.3.3). Catalysed by aldose 1-epimerase: NL30_20970, NL30_31175, NL30_32775.
- beta-D-Glucose <=> beta-D-Glucose 6-phosphate. ATP + beta-D-Glucose <=> ADP + beta-D-Glucose 6-phosphate (R01600, EC 2.7.1.2). Catalysed by glucokinase: NL30_11000.
- Apo-[acyl-carrier protein] <=> Acyl-carrier protein. CoA + Apo-[acyl-carrier protein] <=> Adenosine 3',5'-bisphosphate + Acyl-carrier protein (R01625, EC 2.7.8.7). Catalysed by holo-[acyl-carrier protein] synthase: NL30_09965.
- alpha-D-Glucose <=> alpha-D-Glucose 6-phosphate. ATP + alpha-D-Glucose <=> ADP + alpha-D-Glucose 6-phosphate (R01786, EC 2.7.1.2). Catalysed by glucokinase: NL30_11000.
- N-Acetylornithine <=> N-Acetyl-L-glutamate 5-semialdehyde. N-Acetylornithine + 2-Oxoglutarate <=> N-Acetyl-L-glutamate 5-semialdehyde + L-Glutamate (R02283, EC 2.6.1.11). Catalysed by acetylornithine/N-succinyldiaminopimelate aminotransferase: argD (NL30_30705).
- Prunasin <=> Mandelonitrile. Prunasin + H2O <=> Mandelonitrile + D-Glucose (R02558, EC 3.2.1.21). Catalysed by beta-glucosidase: NL30_06010, NL30_32780.
- (R,R)-Butane-2,3-diol <=> (R)-Acetoin. (R,R)-Butane-2,3-diol + NAD+ <=> (R)-Acetoin + NADH + H+ (R02946, EC 1.1.1.4). Catalysed by (R,R)-butanediol dehydrogenase / meso-butanediol dehydrogenase / diacetyl reductase: NL30_03660, NL30_25280; meso-butanediol dehydrogenase / (S,S)-butanediol dehydrogenase / diacetyl reductase: NL30_13630.
- Prunasin <=> Amygdalin. Prunasin + D-Glucose <=> Amygdalin + H2O (R02985, EC 3.2.1.21). Catalysed by beta-glucosidase: NL30_06010, NL30_32780.
- (S)-3-Hydroxybutanoyl-CoA <=> Crotonoyl-CoA. (S)-3-Hydroxybutanoyl-CoA <=> Crotonoyl-CoA + H2O (R03026, EC 4.2.1.17). Catalysed by enoyl-CoA hydratase: NL30_20465.
- (S)-2-Methylbutanoyl-CoA <=> 2-Methylbut-2-enoyl-CoA. (S)-2-Methylbutanoyl-CoA + Acceptor <=> 2-Methylbut-2-enoyl-CoA + Reduced acceptor (R03172, EC 1.3.8.7). Catalysed by acyl-CoA dehydrogenase: NL30_05920, NL30_14755, NL30_24880, NL30_34800, NL30_35125.
- Links (S)-2-Methylbutanoyl-CoA and CoA. (S)-2-Methylbutanoyl-CoA + Enzyme N6-(dihydrolipoyl)lysine <=> CoA + [Dihydrolipoyllysine-residue (2-methylpropanoyl)transferase] S-(2-methylbutanoyl)dihydrolipoyllysine (R03174, EC 2.3.1.168). Catalysed by 2-oxoisovalerate dehydrogenase E2 component (dihydrolipoyl transacylase): NL30_09470.
- (R)-3-(4-Hydroxyphenyl)lactate <=> 3-(4-Hydroxyphenyl)pyruvate. (R)-3-(4-Hydroxyphenyl)lactate + NAD+ <=> 3-(4-Hydroxyphenyl)pyruvate + NADH + H+ (R03337, EC 1.1.1.237). Catalysed by hydroxycarboxylate dehydrogenase B: NL30_01730, NL30_16180.
- (R)-3-(4-Hydroxyphenyl)lactate <=> 3-(4-Hydroxyphenyl)pyruvate. (R)-3-(4-Hydroxyphenyl)lactate + NADP+ <=> 3-(4-Hydroxyphenyl)pyruvate + NADPH + H+ (R03339, EC 1.1.1.237). Catalysed by hydroxycarboxylate dehydrogenase B: NL30_01730, NL30_16180.
- (S,S)-Butane-2,3-diol <=> (S)-Acetoin. (S,S)-Butane-2,3-diol + NAD+ <=> (S)-Acetoin + NADH + H+ (R03707, EC 1.1.1.76). Catalysed by meso-butanediol dehydrogenase / (S,S)-butanediol dehydrogenase / diacetyl reductase: NL30_13630; meso-butanediol dehydrogenase / (S,S)-butanediol dehydrogenase / diacetyl reductase: NL30_02385, NL30_04345.
- 5-Phosphoribosylamine <=> 5'-Phosphoribosylglycinamide. ATP + 5-Phosphoribosylamine + Glycine <=> ADP + Orthophosphate + 5'-Phosphoribosylglycinamide (R04144, EC 6.3.4.13). Catalysed by phosphoribosylamine---glycine ligase: NL30_29520.
- 5'-Phosphoribosylglycinamide <=> 5'-Phosphoribosyl-N-formylglycinamide. 10-Formyltetrahydrofolate + 5'-Phosphoribosylglycinamide <=> Tetrahydrofolate + 5'-Phosphoribosyl-N-formylglycinamide (R04325, EC 2.1.2.2). Catalysed by phosphoribosylglycinamide formyltransferase 1: NL30_30800.
- 5'-Phosphoribosyl-N-formylglycinamide <=> 2-(Formamido)-N1-(5'-phosphoribosyl)acetamidine. ATP + 5'-Phosphoribosyl-N-formylglycinamide + L-Glutamine + H2O <=> ADP + Orthophosphate + 2-(Formamido)-N1-(5'-phosphoribosyl)acetamidine + L-Glutamate (R04463, EC 6.3.5.3). Catalysed by phosphoribosylformylglycinamidine synthase: NL30_13230.
- 2-(Formamido)-N1-(5'-phosphoribosyl)acetamidine <=> Aminoimidazole ribotide. ATP + 2-(Formamido)-N1-(5'-phosphoribosyl)acetamidine <=> ADP + Orthophosphate + Aminoimidazole ribotide (R04208, EC 6.3.3.1). Catalysed by phosphoribosylformylglycinamidine cyclo-ligase: NL30_11915.
- Aminoimidazole ribotide <=> 5-Carboxyamino-1-(5-phospho-D-ribosyl)imidazole. ATP + Aminoimidazole ribotide + HCO3- <=> ADP + Orthophosphate + 5-Carboxyamino-1-(5-phospho-D-ribosyl)imidazole (R07404, EC 6.3.4.18). Catalysed by 5-(carboxyamino)imidazole ribonucleotide synthase: NL30_26185.
- 5-Carboxyamino-1-(5-phospho-D-ribosyl)imidazole <=> 1-(5-Phospho-D-ribosyl)-5-amino-4-imidazolecarboxylate (R07405, EC 5.4.99.18). Catalysed by 5-(carboxyamino)imidazole ribonucleotide mutase: NL30_26190.
- 1-(5-Phospho-D-ribosyl)-5-amino-4-imidazolecarboxylate <=> 1-(5'-Phosphoribosyl)-5-amino-4-(N-succinocarboxamide)-imidazole. ATP + 1-(5-Phospho-D-ribosyl)-5-amino-4-imidazolecarboxylate + L-Aspartate <=> ADP + Orthophosphate + 1-(5'-Phosphoribosyl)-5-amino-4-(N-succinocarboxamide)-imidazole (R04591, EC 6.3.2.6). Catalysed by phosphoribosylaminoimidazole-succinocarboxamide synthase: NL30_26195.
- 1-(5'-Phosphoribosyl)-5-amino-4-(N-succinocarboxamide)-imidazole <=> 1-(5'-Phosphoribosyl)-5-amino-4-imidazolecarboxamide. 1-(5'-Phosphoribosyl)-5-amino-4-(N-succinocarboxamide)-imidazole <=> Fumarate + 1-(5'-Phosphoribosyl)-5-amino-4-imidazolecarboxamide (R04559, EC 4.3.2.2). Catalysed by adenylosuccinate lyase: NL30_20770.
- 1-(5'-Phosphoribosyl)-5-amino-4-imidazolecarboxamide <=> 1-(5'-Phosphoribosyl)-5-formamido-4-imidazolecarboxamide. 10-Formyltetrahydrofolate + 1-(5'-Phosphoribosyl)-5-amino-4-imidazolecarboxamide <=> Tetrahydrofolate + 1-(5'-Phosphoribosyl)-5-formamido-4-imidazolecarboxamide (R04560, EC 2.1.2.3). Catalysed by phosphoribosylaminoimidazolecarboxamide formyltransferase / IMP cyclohydrolase: purH.
- 5'-Phosphoribosylglycinamide <=> 5'-Phosphoribosyl-N-formylglycinamide. Formate + ATP + 5'-Phosphoribosylglycinamide <=> ADP + Orthophosphate + 5'-Phosphoribosyl-N-formylglycinamide (R06974, EC 6.3.1.21). Catalysed by phosphoribosylglycinamide formyltransferase 2: NL30_29640.
- (2S,3S)-3-Hydroxy-2-methylbutanoyl-CoA <=> 2-Methylbut-2-enoyl-CoA. (2S,3S)-3-Hydroxy-2-methylbutanoyl-CoA <=> 2-Methylbut-2-enoyl-CoA + H2O (R04204, EC 4.2.1.17). Catalysed by enoyl-CoA hydratase: NL30_20465.
- 2-Octaprenyl-6-methoxy-1,4-benzoquinone <=> 2-Octaprenyl-3-methyl-6-methoxy-1,4-benzoquinone. 2-Octaprenyl-6-methoxy-1,4-benzoquinone + S-Adenosyl-L-methionine <=> 2-Octaprenyl-3-methyl-6-methoxy-1,4-benzoquinone + S-Adenosyl-L-homocysteine (R04990). Catalysed by demethylmenaquinone methyltransferase / 2-methoxy-6-polyprenyl-1,4-benzoquinol methylase: NL30_26745.
- Ethanol <=> Acetaldehyde. Ethanol + 2 Ferricytochrome c <=> 2 Ferrocytochrome c + Acetaldehyde + 2 H+ (R05198, EC 1.1.2.8). Catalysed by alcohol dehydrogenase (cytochrome c): NL30_00625.
- 2-Octaprenyl-3-methyl-5-hydroxy-6-methoxy-1,4-benzoquinone <=> Ubiquinone-8. 2-Octaprenyl-3-methyl-5-hydroxy-6-methoxy-1,4-benzoquinone + S-Adenosyl-L-methionine <=> Ubiquinone-8 + S-Adenosyl-L-homocysteine (R05614, EC 2.1.1.64). Catalysed by 2-polyprenyl-6-hydroxyphenyl methylase / 3-demethylubiquinone-9 3-methyltransferase: NL30_10465.
- Diplopterol <=> Squalene. Squalene + H2O <=> Diplopterol (R07323, EC 4.2.1.129). Catalysed by squalene-hopene/tetraprenyl-beta-curcumene cyclase: NL30_18005, NL30_34350.
- Ethanol <=> Acetaldehyde. Ethanol + Ubiquinone <=> Acetaldehyde + Ubiquinol (R09479, EC 1.1.5.5). Catalysed by alcohol dehydrogenase (quinone), cytochrome c subunit: NL30_04770, NL30_05860.
- meso-2,3-Butanediol <=> (S)-Acetoin. meso-2,3-Butanediol + NAD+ <=> (S)-Acetoin + NADH + H+ (R10504, EC 1.1.1.-). Catalysed by (R,R)-butanediol dehydrogenase / meso-butanediol dehydrogenase / diacetyl reductase: NL30_03660, NL30_25280.
- meso-2,3-Butanediol <=> (R)-Acetoin. meso-2,3-Butanediol + NAD+ <=> (R)-Acetoin + NADH + H+ (R10505, EC 1.1.1.-). Catalysed by meso-butanediol dehydrogenase / (S,S)-butanediol dehydrogenase / diacetyl reductase: NL30_13630; meso-butanediol dehydrogenase / (S,S)-butanediol dehydrogenase / diacetyl reductase: NL30_02385, NL30_04345.
- UDP-glucose <=> D-Glucose 1-phosphate. UTP + D-Glucose 1-phosphate <=> Diphosphate + UDP-glucose (R00289, EC 2.7.7.9). Catalysed by UTP--glucose-1-phosphate uridylyltransferase: NL30_07315, NL30_08500.
- D-Fructose <=> D-Fructose 6-phosphate. ATP + D-Fructose <=> ADP + D-Fructose 6-phosphate (R00760, EC 2.7.1.4). Catalysed by fructokinase: NL30_15535, NL30_26055, NL30_27960.
- Sucrose <=> D-Fructose. Sucrose + H2O <=> D-Fructose + D-Glucose (R00801, EC 3.2.1.20). Catalysed by alpha-glucosidase: NL30_06160.
- UDP-glucose <=> alpha,alpha'-Trehalose 6-phosphate. UDP-glucose + alpha-D-Glucose 6-phosphate <=> UDP + alpha,alpha'-Trehalose 6-phosphate (R02737, EC 2.4.1.15). Catalysed by trehalose 6-phosphate synthase: NL30_04415, NL30_09845, NL30_30225.
- alpha,alpha'-Trehalose 6-phosphate <=> alpha,alpha-Trehalose. alpha,alpha'-Trehalose 6-phosphate + H2O <=> alpha,alpha-Trehalose + Orthophosphate (R02778, EC 3.1.3.12). Catalysed by trehalose 6-phosphate phosphatase: NL30_09850.
- (S)-3-Methyl-2-oxopentanoic acid + Enzyme N6-(lipoyl)lysine <=> [Dihydrolipoyllysine-residue (2-methylpropanoyl)transferase] S-(2-methylbutanoyl)dihydrolipoyllysine + CO2 (R04225, EC 1.2.4.4). Catalysed by 2-oxoisovalerate dehydrogenase E1 component subunit alpha: NL30_09480; 2-oxoisovalerate dehydrogenase E1 component subunit beta: NL30_09475.
- Prephytoene diphosphate <=> all-trans-Phytoene + Diphosphate (R07270, EC 2.5.1.32). Catalysed by 15-cis-phytoene synthase: NL30_13115.
- Enzyme N6-(dihydrolipoyl)lysine + NAD+ <=> Enzyme N6-(lipoyl)lysine + NADH + H+ (R07618, EC 1.8.1.4). Catalysed by dihydrolipoyl dehydrogenase: NL30_00035, NL30_09465, NL30_12100.

Other genes on the map
- NL30_10055: phosphate acyltransferase [K03621; EC 2.3.1.274]
- NL30_26060: sorbitol dehydrogenase [K08261; EC 1.1.99.21, 1.1.99.22]
- NL30_14880: ornithine monooxygenase [K10531; EC 1.14.13.195, 1.14.13.196]
- NL30_15045: carbon-nitrogen hydrolase [K12251; EC 3.5.1.53]

Modules complete in this genome
- Valine/isoleucine biosynthesis, pyruvate => valine / 2-oxobutanoate => isoleucine (M00019)
- Cysteine biosynthesis, serine => cysteine (M00021)
- Shikimate pathway, phosphoenolpyruvate + erythrose-4P => chorismate (M00022)
- Tryptophan biosynthesis, chorismate => tryptophan (M00023)
- Phenylalanine biosynthesis, chorismate => phenylpyruvate => phenylalanine (M00024)
- Riboflavin biosynthesis, plants and bacteria, GTP => riboflavin/FMN/FAD (M00125)
- Histidine biosynthesis, PRPP => histidine (M00026)
- Glyoxylate cycle (M00012)
- Ubiquinone biosynthesis, prokaryotes, chorismate (+ polyprenyl-PP) => ubiquinol (M00117)
- Pantothenate biosynthesis, valine/L-aspartate => pantothenate (M00119)
- Threonine biosynthesis, aspartate => homoserine => threonine (M00018)
- Heme biosynthesis, plants and bacteria, glutamate => heme (M00121)
- Leucine biosynthesis, 2-oxoisovalerate => 2-oxoisocaproate (M00432)
- Pyrrolnitrin biosynthesis, tryptophan => pyrrolnitrin (M00790)
- dTDP-L-Rha biosynthesis, Glc-1P => dTDP-L-Rha (M00793)
